Gut microbiome atlas model msp_1182: Reactions with no subsystem (part 3 of 3)
Organism: Verrucomicrobia bacterium CIM:MAG 792 1 (metagenomic species pangenome msp_1182)
466 reactions.

- H2O + ADP-D-ribosyl-[dinitrogen reductase] <-> ADP-D-ribose + [Dinitrogen reductase] in the cytosol. ADP-D-ribosyl-[dinitrogen reductase] ADPribosylhydrolase (EC 3.2.2.24), no gene assigned.
- H2O + GM3 -> Neu5Ac + LacCer in the cytosol. rxn06394 (EC 3.2.1.18), no gene assigned.
- 3 NADP + 9 H+ + Selenite -> 3 H2O + 3 NADPH + Selenide in the cytosol. Hydrogen selenide:NADP+ oxidoreductase (EC 1.8.1.2), no gene assigned.
- Base Q + tRNA guanine -> H+ + Guanine + tRNA queuine in the cytosol. tRNA-guanine:queuine tRNA-ribosyltransferase (EC 2.4.2.29), no gene assigned.
- H2O + Monoamide of a dicarboxylic acid -> NH3 + Dicarboxylate in the cytosol. Monoamide of a dicarboxylic acid amidohydrolase (EC 3.5.1.3), no gene assigned.
- NAD + Protein dithiol -> NADH + H+ + Protein disulfide in the cytosol. NADH:protein-disulfide oxidoreductase (EC 1.8.1.8), no gene assigned.
- NADP + Protein dithiol <-> NADPH + H+ + Protein disulfide in the cytosol. NADPH:protein-disulfide oxidoreductase (EC 1.8.1.8), no gene assigned.
- UDP-glucose + (Glycerophosphate)n <-> UDP + alpha-D-Glucosylpoly(glycerol phosphate) in the cytosol. UDPglucose:poly(glycerol-phosphate) alpha-D-glucosyltransferase (EC 2.4.1.52), no gene assigned.
- H2O + N-Substituted aminoacyl-tRNA -> H+ + tRNA + N-Substituted amino acid in the cytosol. Aminoacyl-tRNA aminoacylhydrolase (EC 3.1.1.29), no gene assigned.
- H2O + DGDG -> Galactose + MGDG in the cytosol. Digalactosyl-diacylglycerol galactohydrolase (EC 3.2.1.22), no gene assigned.
- H2O + GD1a -> Neu5Ac + GM1 in the cytosol. rxn06760 (EC 3.2.1.18), no gene assigned.
- H2O + GM1 -> Galactose + GM2 in the cytosol. D-Galactosyl-N-acetyl-D-galactosaminyl-(N-acetylneuraminyl)-D- (EC 3.2.1.23), no gene assigned.
- H2O + GM2 -> Neu5Ac + GA2 in the cytosol. rxn06752 (EC 3.2.1.18), no gene assigned.
- H2O + Cyanoglycoside -> D-Glucose + Cyanohydrin in the cytosol. Cyanoglycoside glucohydrolase (EC 3.2.1.21), no gene assigned.
- UDP-glucose + 1,2-Diacyl-3-O-(alpha-D-glucopyranosyl)-sn-glycerol <-> UDP + Glcalpha1->2Glcalpha1->3acyl2Gro in the cytosol. UDP-glucose:1,2-diacyl-3-O-(alpha-D-glucopyranosyl)-sn-glycerol (EC 2.4.1.208), no gene assigned.
- cis-3-Chloro-2-propene-1-ol -> 2 H+ + cis-3-Chloroallyl aldehyde in the cytosol. rxn06889 (EC 1.1.1.1), no gene assigned.
- H2O + Formyl-L-methionyl peptide <-> Formate + H+ + Methionyl peptide in the cytosol. Formyl-L-methionyl peptide amidohydrolase (EC 3.5.1.88), no gene assigned.
- H2O + Amide -> NH3 + Carboxylic acid in the cytosol. rxn07056 (EC 3.5.1.1, 3.5.1.2, 3.5.1.3, 3.5.1.4, 3.5.1.5, 3.5.1.6, 3.5.1.12, 3.5.1.19, 3.5.1.20, 3.5.1.29, 3.5.1.30, 3.5.1.35, 3.5.1.38, 3.5.1.42, 3.5.1.43, 3.5.1.44), no gene assigned.
- AMP + Riboflavin cyclic-4',5'-phosphate -> FAD in the cytosol. FAD AMP-lyase (cyclic-FMN-forming) (EC 4.6.1.15), no gene assigned.
- 2 GTP <-> 2 PPi + cdiGMP in the cytosol. rxn07846 (EC 4.6.1.-), no gene assigned.
- NADPH + H+ + Acetoacetyl-ACP -> NADP + (R)-3-Hydroxyacyl-[acyl-carrier protein] in the cytosol. 3-oxoacyl-[acyl-carrier-protein] reductase (n-C4:0) (EC 1.1.1.100), no gene assigned.
- H+ + Malonyl-acyl-carrierprotein- + cis-dec-3-enoyl-[acyl-carrier protein] -> CO2 + ACP + 3-oxo-cis-dodec-5-enoyl-[acyl-carrier protein] in the cytosol. 3-oxoacyl-[acyl-carrier-protein] synthase (n-C12:1) (EC 2.3.1.41), no gene assigned.
- NADPH + H+ + 3-oxo-cis-dodec-5-enoyl-[acyl-carrier protein] -> NADP + (R)-3-hydroxy-cis-dodec-5-enoyl-[acyl-carrier protein] in the cytosol. 3-oxoacyl-[acyl-carrier-protein] reductase (n-C12:1) (EC 1.1.1.100), no gene assigned.
- H2O + NAD + AIR -> NADH + 2 Formate + 4 H+ + 4-Amino-5-phosphomethyl-2-methylpyrimidine in the cytosol. 4-amino-2-methyl-5-phosphomethylpyrimidine synthetase, no gene assigned.
- S-Adenosyl-L-methionine + S + Dethiobiotin -> L-Methionine + H+ + BIOT + 5'-Deoxyadenosine in the cytosol. Biotin synthase (EC 2.8.1.6), no gene assigned.
- NADH + H+ + trans-3-cis-5-dodecenoyl-[acyl-carrier protein] -> NAD + cis-dodec-5-enoyl-[acyl-carrier protein] in the cytosol. enoyl-[acyl-carrier-protein] reductase (NADH) (n-C12:1) (EC 1.3.1.9), no gene assigned.
- H+ + Malonyl-acyl-carrierprotein- + cis-dodec-5-enoyl-[acyl-carrier protein] -> CO2 + ACP + 3-oxo-cis-myristol-7-eoyl-[acyl-carrier protein] in the cytosol. 3-oxoacyl-[acyl-carrier-protein] synthase (n-C14:1) (EC 2.3.1.41), no gene assigned.
- NADPH + H+ + 3-oxo-cis-myristol-7-eoyl-[acyl-carrier protein] -> NADP + (R)-3-hydroxy-cis-myristol-7-eoyl-[acyl-carrier protein] in the cytosol. 3-oxoacyl-[acyl-carrier-protein] reductase (n-C14:1) (EC 1.1.1.100), no gene assigned.
- NADH + H+ + trans-3-cis-7-myristoleoyl-[acyl-carrier protein] -> NAD + Tetradecenoyl-ACP in the cytosol. enoyl-[acyl-carrier-protein] reductase (NADH) (n-C14:1) (EC 1.3.1.9), no gene assigned.
- NADH + H+ + trans-3-cis-9-palmitoleoyl-[acyl-carrier protein] -> NAD + Hexadecenoyl-ACP in the cytosol. enoyl-[acyl-carrier-protein] reductase (NADH) (n-C16:1) (EC 1.3.1.9), no gene assigned.
- NADH + H+ + trans-octadec-2-enoyl-[acyl-carrier protein] -> NAD + Octadecanoyl-ACP in the cytosol. enoyl-[acyl-carrier-protein] reductase (NADH) (n-C18:0) (EC 1.3.1.9), no gene assigned.
- NADH + H+ + trans-3-cis-11-vacceoyl-[acyl-carrier protein] -> NAD + Octadecenoyl-ACP in the cytosol. enoyl-[acyl-carrier-protein] reductase (NADH) (n-C18:1) (EC 1.3.1.9), no gene assigned.
- ATP + CoA + H+ + Decanoate -> PPi + AMP + Decanoyl-CoA in the cytosol. fatty-acid-CoA ligase (decanoate transport via vectoral Co-A coupling) (EC 6.2.1.3), no gene assigned.
- ATP + CoA + H+ + Hexanoate -> PPi + AMP + Hexanoyl-CoA in the cytosol. fatty-acid-CoA ligase (hexanoate transport via vectoral Co-A coupling) (EC 6.2.1.3), no gene assigned.
- ATP + CoA + H+ + octanoate -> PPi + AMP + Octanoyl-CoA in the cytosol. fatty-acid-CoA ligase (octanoate transport via vectoral Co-A coupling) (EC 6.2.1.3), no gene assigned.
- H2O + Glycerophosphoserine -> L-Serine + Glycerol-3-phosphate in the cytosol. Glycerophosphodiester phosphodiesterase (Glycerophosphoserine) (EC 3.1.4.46), no gene assigned.
- H2O + 1-Acyl-sn-glycero-3-phosphoethanolamine dodecanoyl -> H+ + Glycerophosphoethanolamine + ddca in the cytosol. Lysophospholipase L1 (2-acylglycerophosphoethanolamine, n-C12:0) (periplasm) (EC 3.1.1.5), no gene assigned.
- H2O + 1-Acyl-sn-glycero-3-phosphoethanolamine tetradecanoyl -> H+ + Glycerophosphoethanolamine + Myristic acid in the cytosol. Lysophospholipase L1 (2-acylglycerophosphoethanolamine, n-C14:0) (periplasm) (EC 3.1.1.5), no gene assigned.
- H2O + 1-Acyl-sn-glycero-3-phosphoethanolamine tetradec-7-enoyl -> H+ + Glycerophosphoethanolamine + tetradecenoate in the cytosol. Lysophospholipase L1 (2-acylglycerophosphoethanolamine, n-C14:1) (periplasm) (EC 3.1.1.5), no gene assigned.
- H2O + 1-Acyl-sn-glycero-3-phosphoethanolamine hexadecanoyl -> H+ + Palmitate + Glycerophosphoethanolamine in the cytosol. Lysophospholipase L1 (2-acylglycerophosphoethanolamine, n-C16:0) (periplasm) (EC 3.1.1.5), no gene assigned.
- H2O + 1-Acyl-sn-glycero-3-phosphoethanolamine hexadec-9-enoyl -> H+ + Glycerophosphoethanolamine + hexadecenoate in the cytosol. Lysophospholipase L1 (2-acylglycerophosphoethanolamine, n-C16:1) (periplasm) (EC 3.1.1.5), no gene assigned.
- H2O + H+ + L-2-Lysophosphatidylethanolamine -> Glycerophosphoethanolamine + ocdca in the cytosol. Lysophospholipase L1 (2-acylglycerophosphoethanolamine, n-C18:0) (periplasm) (EC 3.1.1.5), no gene assigned.
- H2O + L-2-Lysophosphatidylethanolamine -> H+ + Glycerophosphoethanolamine + octadecenoate in the cytosol. Lysophospholipase L1 (2-acylglycerophosphoethanolamine, n-C18:1) (periplasm) (EC 3.1.1.5), no gene assigned.
- H2O + 1-Acyl-sn-glycero-3-phosphoglycerol dodecanoyl -> H+ + ddca + Glycerophosphoglycerol in the cytosol. Lysophospholipase L1 (2-acylglycerophosphoglycerol, n-C12:0) (periplasm) (EC 3.1.1.5), no gene assigned.
- H2O + Glycerophosphoglycerol -> Glycerol-3-phosphate + Glycerol in the cytosol. Glycerophosphodiester phosphodiesterase (Glycerophosphoglycerol) (EC 3.1.4.46), no gene assigned.
- H2O + 1-Acyl-sn-glycero-3-phosphoglycerol tetradecanoyl -> H+ + Glycerophosphoglycerol + Myristic acid in the cytosol. Lysophospholipase L1 (2-acylglycerophosphoglycerol, n-C14:0) (periplasm) (EC 3.1.1.5), no gene assigned.
- H2O + 1-Acyl-sn-glycero-3-phosphoglycerol tetradec-7-enoyl -> H+ + Glycerophosphoglycerol + tetradecenoate in the cytosol. Lysophospholipase L1 (2-acylglycerophosphoglycerol, n-C14:1) (periplasm) (EC 3.1.1.5), no gene assigned.
- H2O + 1-Acyl-sn-glycero-3-phosphoglycerol hexadecanoyl -> H+ + Palmitate + Glycerophosphoglycerol in the cytosol. Lysophospholipase L1 (2-acylglycerophosphoglycerol, n-C16:0) (periplasm) (EC 3.1.1.5), no gene assigned.
- H2O + 1-Acyl-sn-glycero-3-phosphoglycerol hexadec-9-enoyl -> H+ + Glycerophosphoglycerol + hexadecenoate in the cytosol. Lysophospholipase L1 (2-acylglycerophosphoglycerol, n-C16:1) (periplasm) (EC 3.1.1.5), no gene assigned.
- H2O + 1-Acyl-sn-glycero-3-phosphoglycerol octadecanoyl -> H+ + ocdca + Glycerophosphoglycerol in the cytosol. Lysophospholipase L1 (2-acylglycerophosphoglycerol, n-C18:0) (periplasm) (EC 3.1.1.5), no gene assigned.
- H2O + 1-Acyl-sn-glycero-3-phosphoglycerol octadec-11-enoyl -> H+ + Glycerophosphoglycerol + octadecenoate in the cytosol. Lysophospholipase L1 (2-acylglycerophosphoglycerol, n-C18:1) (periplasm) (EC 3.1.1.5), no gene assigned.
- H2O + 2-dodecanoyl-sn-glycerol 3-phosphate -> H+ + Glycerol-3-phosphate + ddca in the cytosol. Lysophospholipase L2 (2-acylglycerophosphotidate, n-C12:0) (EC 3.1.1.5), no gene assigned.
- H2O + 2-tetradecanoyl-sn-glycerol 3-phosphate -> H+ + Glycerol-3-phosphate + Myristic acid in the cytosol. Lysophospholipase L2 (2-acylglycerophosphotidate, n-C14:0) (EC 3.1.1.5), no gene assigned.
- H2O + 2-tetradec-7-enoyl-sn-glycerol 3-phosphate -> H+ + Glycerol-3-phosphate + tetradecenoate in the cytosol. Lysophospholipase L2 (2-acylglycerophosphotidate, n-C14:1) (EC 3.1.1.5), no gene assigned.
- H2O + 2-hexadecanoyl-sn-glycerol 3-phosphate -> H+ + Glycerol-3-phosphate + Palmitate in the cytosol. Lysophospholipase L2 (2-acylglycerophosphotidate, n-C16:0) (EC 3.1.1.5), no gene assigned.
- H2O + 2-hexadec-9-enoyl-sn-glycerol 3-phosphate -> H+ + Glycerol-3-phosphate + hexadecenoate in the cytosol. Lysophospholipase L2 (2-acylglycerophosphotidate, n-C16:1) (EC 3.1.1.5), no gene assigned.
- H2O + 2-octadecanoyl-sn-glycerol 3-phosphate -> H+ + Glycerol-3-phosphate + ocdca in the cytosol. Lysophospholipase L2 (2-acylglycerophosphotidate, n-C18:0) (EC 3.1.1.5), no gene assigned.
- H2O + 2-octadec-11-enoyl-sn-glycerol 3-phosphate -> H+ + Glycerol-3-phosphate + octadecenoate in the cytosol. Lysophospholipase L2 (2-acylglycerophosphotidate, n-C18:1) (EC 3.1.1.5), no gene assigned.
- H2O + 2-Acyl-sn-glycero-3-phosphoethanolamine dodecanoyl -> H+ + Glycerophosphoethanolamine + ddca in the cytosol. Lysophospholipase L2 (2-acylglycerophosphoethanolamine, n-C12:0) (EC 3.1.1.5), no gene assigned.
- H2O + 2-Acyl-sn-glycero-3-phosphoethanolamine tetradecanoyl -> H+ + Glycerophosphoethanolamine + Myristic acid in the cytosol. Lysophospholipase L2 (2-acylglycerophosphoethanolamine, n-C14:0) (EC 3.1.1.5), no gene assigned.
- H2O + 2-Acyl-sn-glycero-3-phosphoethanolamine tetradec-7-enoyl -> H+ + Glycerophosphoethanolamine + tetradecenoate in the cytosol. Lysophospholipase L2 (2-acylglycerophosphoethanolamine, n-C14:1) (EC 3.1.1.5), no gene assigned.
- H2O + 2-Acyl-sn-glycero-3-phosphoethanolamine (n-C16:0) -> H+ + Palmitate + Glycerophosphoethanolamine in the cytosol. Lysophospholipase L2 (2-acylglycerophosphoethanolamine, n-C16:0) (EC 3.1.1.5), no gene assigned.
- H2O + 2-Acyl-sn-glycero-3-phosphoethanolamine hexadec-9-enoyl -> H+ + Glycerophosphoethanolamine + hexadecenoate in the cytosol. Lysophospholipase L2 (2-acylglycerophosphoethanolamine, n-C16:1) (EC 3.1.1.5), no gene assigned.
- H2O + 2-Acyl-sn-glycero-3-phosphoethanolamine (n-C18:0) -> H+ + Glycerophosphoethanolamine + ocdca in the cytosol. Lysophospholipase L2 (2-acylglycerophosphoethanolamine, n-C18:0) (EC 3.1.1.5), no gene assigned.
- H2O + 2-Acyl-sn-glycero-3-phosphoethanolamine octadec-11-enoyl -> H+ + Glycerophosphoethanolamine + octadecenoate in the cytosol. Lysophospholipase L2 (2-acylglycerophosphoethanolamine, n-C18:1) (EC 3.1.1.5), no gene assigned.
- H2O + 2-Acyl-sn-glycero-3-phosphoglycerol dodecanoyl -> H+ + ddca + Glycerophosphoglycerol in the cytosol. Lysophospholipase L2 (2-acylglycerophosphoglycerol, n-C12:0) (EC 3.1.1.5), no gene assigned.
- H2O + 2-Acyl-sn-glycero-3-phosphoglycerol tetradecanoyl -> H+ + Glycerophosphoglycerol + Myristic acid in the cytosol. Lysophospholipase L2 (2-acylglycerophosphoglycerol, n-C14:0) (EC 3.1.1.5), no gene assigned.
- H2O + 2-Acyl-sn-glycero-3-phosphoglycerol tetradec-7-enoyl -> H+ + Glycerophosphoglycerol + tetradecenoate in the cytosol. Lysophospholipase L2 (2-acylglycerophosphoglycerol, n-C14:1) (EC 3.1.1.5), no gene assigned.
- H2O + 2-Acyl-sn-glycero-3-phosphoglycerol hexadecanoyl -> H+ + Palmitate + Glycerophosphoglycerol in the cytosol. Lysophospholipase L2 (2-acylglycerophosphoglycerol, n-C16:0) (EC 3.1.1.5), no gene assigned.
- H2O + 2-Acyl-sn-glycero-3-phosphoglycerol hexadec-9-enoyl -> H+ + Glycerophosphoglycerol + hexadecenoate in the cytosol. Lysophospholipase L2 (2-acylglycerophosphoglycerol, n-C16:1) (EC 3.1.1.5), no gene assigned.
- H2O + 2-Acyl-sn-glycero-3-phosphoglycerol octadecanoyl -> H+ + ocdca + Glycerophosphoglycerol in the cytosol. Lysophospholipase L2 (2-acylglycerophosphoglycerol, n-C18:0) (EC 3.1.1.5), no gene assigned.
- H2O + 2-Acyl-sn-glycero-3-phosphoglycerol octadec-11-enoyl -> H+ + Glycerophosphoglycerol + octadecenoate in the cytosol. Lysophospholipase L2 (2-acylglycerophosphoglycerol, n-C18:1) (EC 3.1.1.5), no gene assigned.
- ATP + L-Lysine + H+ + tRNA(Lys) -> PPi + AMP + L-Lysine-tRNA (Lys) in the cytosol. Lysyl-tRNA synthetase (EC 6.1.1.6), no gene assigned.
- ATP + Phosphate + H+ <-> ADP + PPi in the cytosol. polyphosphate kinase (EC 2.7.4.1), no gene assigned.
- 1.5 O2 + ProtoporphyrinogenIX -> 3 H2O + Protoporphyrin in the cytosol. protoporphyrinogen oxidase (aerobic) (EC 1.3.3.4), no gene assigned.
- Fe2+ + Protoporphyrin <-> Heme + 2 H+ in the cytosol. ferrochelatase, no gene assigned.
- 3 Fumarate + ProtoporphyrinogenIX -> 3 Succinate + Protoporphyrin in the cytosol. protoporphyrinogen oxidase (anaerobic) (EC 1.3.3.4), no gene assigned.
- NADH + H+ + L-Sorbose -> NAD + D-Gulitol in the cytosol. L-sorbitol dehydrogenase (L-sorbose-producing) (EC 1.1.1.14), no gene assigned.
- Amylose <-> Glycogen in the cytosol. 1,4-alpha-glucan branching enzyme (EC 2.4.1.18), no gene assigned.
- Phosphate + H+ + Glycogen <-> Glucose-1-phosphate + glycogen(n-1) in the cytosol. cpd00155 phosphorylase (EC 2.4.1.1), no gene assigned.
- Phosphate + H+ + branching glycogen <-> Glucose-1-phosphate + glycogen(n-1)branch in the cytosol. glycogen phosphorylase (EC 2.4.1.1), no gene assigned.
- ADPglucose + glycogen(n-1) <-> ADP + Glycogen in the cytosol. glycogen synthase (ADPGlc) (EC 2.4.1.21), no gene assigned.
- Glycogen <-> branching glycogen in the cytosol. 1,4-alpha-glucan branching enzyme (glycogen -> bglycogen) (EC 2.4.1.18), no gene assigned.
- UDP-glucose + glycogen(n-1) <-> UDP + Glycogen in the cytosol. glycogen synthase (UDPGlc) (EC 2.4.1.11), no gene assigned.
- ATP + CoA + H+ + hexacosanoate -> PPi + AMP + Hexacosanoyl-CoA in the cytosol. fatty-acid--CoA ligase (n-C26:0), peroxisomal (EC 6.2.1.3), no gene assigned.
- ATP + CoA + H+ + tetracosanoate -> PPi + AMP + Lignoceroyl-CoA in the cytosol. fatty-acid--CoA ligase (n-C24:0), peroxisomal (EC 6.2.1.3), no gene assigned.
- H2O + Octadecynoyl-ACP -> H+ + ACP + octadecynoate in the cytosol. fatty-acyl-ACP hydrolase (EC 3.1.2.14), no gene assigned.
- ATP + CoA + H+ + octadecynoate -> PPi + AMP + Octadecynoyl-CoA in the cytosol. fatty-acid--CoA ligase (octadecynoate) (EC 6.2.1.3), no gene assigned.
- NADH + H+ + Ubiquinone-6 -> NAD + Ubiquinol-6 in the cytosol. NADH dehydrogenase, mitochondrial (EC 1.6.99.3), no gene assigned.
- S + Dethiobiotin -> 2 H+ + BIOT in the cytosol. biotin synthase (EC 2.8.1.6), no gene assigned.
- GDP + GTP <-> Phosphate + H+ + GppppG in the cytosol. ATP adenylyltransferase (EC 2.7.7.53), no gene assigned.
- Phosphate + H+ + P1-(5'-adenosyl),P4-(5'-guanosyl) tetraphosphate -> ADP + GTP in the cytosol. ATP adenylyltransferase (EC 2.7.7.53), no gene assigned.
- 2,3-Dihydroxy-3-methylvalerate -> H2O + (R)-2-Oxo-3-methylpentanoate in the cytosol. dihydroxy-acid dehydratase (2,3-dihydroxy-3-methylpentanoate) (EC 4.2.1.9), no gene assigned.
- Starch <-> Dextrin in the cytosol. alpha-amylase (EC 3.2.1.1), no gene assigned.
- 2 H2O + Arabinan <-> 3 L-Arabinose in the cytosol. alpha-N-arabinofuranosidase (EC 3.2.1.55), no gene assigned.
- H2O + 1,4-beta-D-Xylan <-> Xylose in the cytosol. xylan 1,4-beta-xylosidase (EC 3.2.1.37), no gene assigned.
- 11 NADPH + 16 H+ + 6 Malonyl-CoA + 2-Methylbutyryl-CoA <-> 5 H2O + 11 NADP + 7 CoA + 6 CO2 + Fatty acid (Anteiso-C17:1) in the cytosol. b-ketoacyl synthetase (Anteiso-C17:1) (EC 2.3.1.41), no gene assigned.
- ATP + CoA + Fatty acid (Anteiso-C17:1) -> PPi + AMP + Anteiso-C17:1 CoA in the cytosol. fatty-acid--CoA ligase (anteiso-C17:1) (EC 6.2.1.3), no gene assigned.
- 11 NADPH + 16 H+ + 6 Malonyl-CoA + Isobutyryl-CoA <-> 5 H2O + 11 NADP + 7 CoA + 6 CO2 + Fatty acid (Iso-C16:1) in the cytosol. b-ketoacyl synthetase (Iso-C16:1) (EC 2.3.1.41), no gene assigned.
- ATP + CoA + Fatty acid (Iso-C16:1) -> PPi + AMP + Iso-C16:1 CoA in the cytosol. fatty-acid--CoA ligase (Iso-C16:1) (EC 6.2.1.3), no gene assigned.
- 11 NADPH + 16 H+ + 6 Malonyl-CoA + Isovaleryl-CoA <-> 5 H2O + 11 NADP + 7 CoA + 6 CO2 + Fatty acid (Iso-C17:1) in the cytosol. b-ketoacyl synthetase (Iso-C17:1) (EC 2.3.1.41), no gene assigned.
- ATP + CoA + Fatty acid (Iso-C17:1) -> PPi + AMP + Iso-C17:1 CoA in the cytosol. fatty-acid--CoA ligase (Iso-C17:1) (EC 6.2.1.3), no gene assigned.
- AMP + H+ + Triphosphate <-> ADP + PPi in the cytosol. adenylate kinase (Inorganic triphosphate) (EC 2.7.4.3), no gene assigned.
- NAD + GTP -> NADP + GDP in the cytosol. NAD kinase (GTP) (EC 2.7.1.23), no gene assigned.
- NAD + dGTP -> NADP + dGDP in the cytosol. NAD kinase (dGTP) (EC 2.7.1.23), no gene assigned.
- NAD + TTP -> NADP + dTDP in the cytosol. NAD kinase (dTTP) (EC 2.7.1.23), no gene assigned.
- H2O + Phosphatidylglycerophosphate -> Phosphate + H+ + Phospatidylglycerol (Ecoli) in the cytosol. Phosphatidylglycerol phosphate phosphatase (Ecoli) (EC 3.1.3.27), no gene assigned.
- H+ + phosphatidylserine (Ecoli) -> CO2 + Phosphatidylethanolamine (Ecoli) in the cytosol. Phosphatidylserine decarboxylase (Ecoli) (EC 4.1.1.65), no gene assigned.
- 45 CDPglycerol + N-Acetyl-beta-D-mannosaminyl-1,4-N-acetyl-D- glucosaminyldiphosphoundecaprenol -> 45 CMP + Prenol-45n teichoic acid in the cytosol. CDP-glycerol:poly(glycerophosphate) glycerophosphotransferase (EC 2.7.8.12), no gene assigned.
- 45 UDP-glucose + Prenol-45n teichoic acid -> 45 UDP + Prenol-45n teichoic acid-glucose substituted in the cytosol. Poly(glycerol-phosphate) alpha-glucosyltransferase (EC 2.4.1.52), no gene assigned.
- CO2 + Diisoheptadecanoylphosphatidylethanolamine -> 2 H+ + Diisoheptadecanoylphosphatidylserine in the cytosol. isoheptadecanoyl-phosphatidylserine decarboxylase (EC 4.1.1.65), no gene assigned.
- CO2 + Dianteisoheptadecanoylphosphatidylethanolamine -> 2 H+ + Dianteisoheptadecanoylphosphatidylserine in the cytosol. anteisoheptadecanoyl-phosphatidylserine decarboxylase (EC 4.1.1.65), no gene assigned.
- CO2 + Diisotetradecanoylphosphatidylethanolamine -> 2 H+ + Diisotetradecanoylphosphatidylserine in the cytosol. isotetradecanoyl-phosphatidylserine decarboxylase (EC 4.1.1.65), no gene assigned.
- CO2 + Diisopentadecanoylphosphatidylethanolamine -> 2 H+ + Diisopentadecanoylphosphatidylserine in the cytosol. isopentadecanoyl-phosphatidylserine decarboxylase (EC 4.1.1.65), no gene assigned.
- CO2 + Dianteisopentadecanoylphosphatidylethanolamine -> 2 H+ + Dianteisopentadecanoylphosphatidylserine in the cytosol. anteisopentadecanoyl-phosphatidylserine decarboxylase (EC 4.1.1.65), no gene assigned.
- CO2 + Diisohexadecanoylphosphatidylethanolamine -> 2 H+ + Diisohexadecanoylphosphatidylserine in the cytosol. isohexadecanoyl-phosphatidylserine decarboxylase (EC 4.1.1.65), no gene assigned.
- 24 CDPglycerol + Diglucosyl-1,2 dipalmitoylglycerol -> 24 CMP + Palmitoyllipoteichoic acid (n=24), linked, unsubstituted in the cytosol. palmitoyl-lipoteichoic acid synthesis (n=24), linked, unsubstituted (EC 2.7.8.12), no gene assigned.
- 24 UDP-glucose + Palmitoyllipoteichoic acid (n=24), linked, unsubstituted -> 24 UDP + Palmitoyllipoteichoic acid (n=24), linked, glucose substituted in the cytosol. palmitoyl-lipoteichoic acid synthesis (n=24), linked, glucose substituted (EC 2.4.1.52), no gene assigned.
- 24 CDPglycerol + Diglucosyl-1,2 dimyristoylglycerol -> 24 CMP + Myristoyllipoteichoic acid (n=24), linked, unsubstituted in the cytosol. myristoyl-lipoteichoic acid synthesis (n=24), linked, unsubstituted (EC 2.7.8.12), no gene assigned.
- 24 UDP-glucose + Myristoyllipoteichoic acid (n=24), linked, unsubstituted -> 24 UDP + Myristoyllipoteichoic acid (n=24), linked, glucose substituted in the cytosol. myristoyl-lipoteichoic acid synthesis (n=24), linked, glucose substituted (EC 2.4.1.52), no gene assigned.
- 24 CDPglycerol + Diglucosyl-1,2 distearoylglycerol -> 24 CMP + Stearoyllipoteichoic acid (n=24), linked, unsubstituted in the cytosol. stearoyl-lipoteichoic acid synthesis (n=24), linked, unsubstituted (EC 2.7.8.12), no gene assigned.
- 24 UDP-glucose + Stearoyllipoteichoic acid (n=24), linked, unsubstituted -> 24 UDP + Stearoyllipoteichoic acid (n=24), linked, glucose substituted in the cytosol. stearoyl-lipoteichoic acid synthesis (n=24), linked, glucose substituted (EC 2.4.1.52), no gene assigned.
- 24 CDPglycerol + Diglucosyl-1,2 diisoheptadecanoylglycerol -> 24 CMP + Isoheptadecanoyllipoteichoic acid (n=24), linked, unsubstituted in the cytosol. isoheptadecanoyl-lipoteichoic acid synthesis (n=24), linked, unsubstituted (EC 2.7.8.12), no gene assigned.
- 24 UDP-glucose + Isoheptadecanoyllipoteichoic acid (n=24), linked, unsubstituted -> 24 UDP + Isoheptadecanoyllipoteichoic acid (n=24), linked, glucose substituted in the cytosol. isoheptadecanoyl-lipoteichoic acid synthesis (n=24), linked, glucose substituted (EC 2.4.1.52), no gene assigned.
- 24 CDPglycerol + Diglucosyl-1,2 dianteisoheptadecanoylglycerol -> 24 CMP + Anteisoheptadecanoyllipoteichoic acid (n=24), linked, unsubstituted in the cytosol. anteisoheptadecanoyl-lipoteichoic acid synthesis (n=24), linked, unsubstituted (EC 2.7.8.12), no gene assigned.
- 24 UDP-glucose + Anteisoheptadecanoyllipoteichoic acid (n=24), linked, unsubstituted -> 24 UDP + Anteisoheptadecanoyllipoteichoic acid (n=24), linked, glucose substituted in the cytosol. anteisoheptadecanoyl-lipoteichoic acid synthesis (n=24), linked, glucose substituted (EC 2.4.1.52), no gene assigned.
- 24 CDPglycerol + Diglucosyl-1,2 diisotetradecanoylglycerol -> 24 CMP + Isotetradecanoyllipoteichoic acid (n=24), linked, unsubstituted in the cytosol. isotetradecanoyl-lipoteichoic acid synthesis (n=24), linked, unsubstituted (EC 2.7.8.12), no gene assigned.
- 24 UDP-glucose + Isotetradecanoyllipoteichoic acid (n=24), linked, unsubstituted -> 24 UDP + Isotetradecanoyllipoteichoic acid (n=24), linked, glucose substituted in the cytosol. isotetradecanoyl-lipoteichoic acid synthesis (n=24), linked, glucose substituted (EC 2.4.1.52), no gene assigned.
- 24 CDPglycerol + Diglucosyl-1,2 diisopentadecanoylglycerol -> 24 CMP + Isopentadecanoyllipoteichoic acid (n=24), linked, unsubstituted in the cytosol. isopentadecanoyl-lipoteichoic acid synthesis (n=24), linked, unsubstituted (EC 2.7.8.12), no gene assigned.
- 24 UDP-glucose + Isopentadecanoyllipoteichoic acid (n=24), linked, unsubstituted -> 24 UDP + Isopentadecanoyllipoteichoic acid (n=24), linked, glucose substituted in the cytosol. isopentadecanoyl-lipoteichoic acid synthesis (n=24), linked, glucose substituted (EC 2.4.1.52), no gene assigned.
- 24 CDPglycerol + Diglucosyl-1,2 dianteisopentadecanoylglycerol -> 24 CMP + Anteisopentadecanoyllipoteichoic acid (n=24), linked, unsubstituted in the cytosol. anteisopentadecanoyl-lipoteichoic acid synthesis (n=24), linked, unsubstituted (EC 2.7.8.12), no gene assigned.
- 24 UDP-glucose + Anteisopentadecanoyllipoteichoic acid (n=24), linked, unsubstituted -> 24 UDP + Anteisopentadecanoyllipoteichoic acid (n=24), linked, glucose substituted in the cytosol. anteisopentadecanoyl-lipoteichoic acid synthesis (n=24), linked, glucose substituted (EC 2.4.1.52), no gene assigned.
- 24 CDPglycerol + Diglucosyl-1,2 diisohexadecanoylglycerol -> 24 CMP + Isohexadecanoyllipoteichoic acid (n=24), linked, unsubstituted in the cytosol. isohexadecanoyl-lipoteichoic acid synthesis (n=24), linked, unsubstituted (EC 2.7.8.12), no gene assigned.
- 24 UDP-glucose + Isohexadecanoyllipoteichoic acid (n=24), linked, unsubstituted -> 24 UDP + Isohexadecanoyllipoteichoic acid (n=24), linked, glucose substituted in the cytosol. isohexadecanoyl-lipoteichoic acid synthesis (n=24), linked, glucose substituted (EC 2.4.1.52), no gene assigned.
- S-Adenosyl-L-methionine + tRNA uridine -> S-Adenosyl-homocysteine + H+ + tRNA containing thymine in the cytosol. S-Adenosyl-L-methionine:tRNA (uracil-5-)-methyltransferase (EC 2.1.1.35), no gene assigned.
- S-Adenosyl-L-methionine + tRNA guanine -> S-Adenosyl-homocysteine + H+ + tRNA containing N1-methylguanine in the cytosol. S-Adenosyl-L-methionine:tRNA (guanine-N1-)-methyltransferase (EC 2.1.1.31), no gene assigned.
- S-Adenosyl-L-methionine + tRNA guanine -> S-Adenosyl-homocysteine + tRNA containing N7-methylguanine in the cytosol. S-Adenosyl-L-methionine:tRNA (guanine-N7-)-methyltransferase (EC 2.1.1.33), no gene assigned.
- S-Adenosyl-L-methionine + tRNA guanine -> S-Adenosyl-homocysteine + H+ + tRNA containing 2'-O-methylguanosine in the cytosol. S-Adenosyl-L-methionine:tRNA (guanosine-2'-O-)-methyltransferase (EC 2.1.1.34), no gene assigned.
- NAD + 4-(Phosphonooxy)-threonine <-> NADH + CO2 + 3-Amino-2-oxopropyl phosphate in the cytosol. 4-(phosphonooxy)threonine:NAD oxidoreductase (EC 1.1.1.262), no gene assigned.
- S-Adenosyl-L-methionine + tRNA UpsiC -> S-Adenosyl-homocysteine + H+ + tRNA TpsiC in the cytosol. S-Adenosyl-L-methionine:tRNA (uracil-5-)-methyltransferase (EC 2.1.1.35), no gene assigned.
- PPi + AICAR <-> PRPP + C04051 in the cytosol. adenine phosphoribosyltransferase (EC 2.4.2.7), no gene assigned.
- H2O + Crotonyl-CoA <-> 3-Hydroxybutyryl-CoA in the cytosol. 3-Hydroxybutyryl-CoA-hydratase, no gene assigned.
- NAD + 3-Hydroxybutyryl-CoA <-> NADH + H+ + Acetoacetyl-CoA in the cytosol. 3-Hydroxybutyryl-CoA-reductase, no gene assigned.
- NADP + H+ + ferrodoxin (reduced form 4:2) <-> NADPH + ferrodoxin (oxidized form 4:2) in the cytosol. ferredoxin-NADP reductase (EC 1.18.1.2), no gene assigned.
- NADH + H+ + methylmenaquinone 7 -> NAD + methymenaquinol 7 in the cytosol. NADH dehydrogenase (methylmenaquinone7 & no proton) (EC 1.6.99.3), no gene assigned.
- L-Proline + Ubiquinone-8 -> H+ + 1-Pyrroline-5-carboxylate + Ubiquinol-8 in the cytosol. proline oxidase (EC 1.5.1.2), no gene assigned.
- 4-Aminobutanal + 1,3-Propanediamine + FADH2 -> H2O + FAD + Spermidine in the cytosol. Spermidine dehydrogenase, no gene assigned.
- 2 Undecaprenyl-diphospho-N-acetylmuramoyl--N-acetylglucosamine-L-ala-D-glu-meso-2-6-diaminopimeloyl-D-ala-D-ala -> 2 H+ + 2 Bactoprenyl diphosphate + two linked disacharide pentapeptide murein units (uncrosslinked, middle of chain) in the cytosol. Peptidoglycan subunit synthesis, no gene assigned.
- two linked disacharide pentapeptide murein units (uncrosslinked, middle of chain) <-> Ala-Ala + two disacharide linked murein units, pentapeptide corsslinked tripeptide (A2pm->A2pm) (middle of chain) in the cytosol. murein crosslinking transpeptidase 1B:(A2pm->A2pm) (periplasm), no gene assigned.
- H2O + two disacharide linked murein units, pentapeptide corsslinked tripeptide (A2pm->A2pm) (middle of chain) <-> two linked disacharide pentapeptide and tripeptide murein units (uncrosslinked, middle of chain) in the cytosol. murein L,D-endopeptidase (murein5px3p) (periplasm), no gene assigned.
- ATP + N-Acetyl-D-glucosamine <-> ADP + N-Acetyl-D-glucosamine1-phosphate in the cytosol. ATP:N-acetyl-D-glucosamine 1-phosphotransferase (EC 2.7.1.162), no gene assigned.
- FAD + GLCN <-> FADH2 + 2-Keto-D-gluconic acid in the cytosol. D-Gluconate:(acceptor) 2-oxidoreductase (EC 1.1.99.3), no gene assigned.
- ATP + tRNA uridine + C15812 <-> PPi + AMP + C15811 + tRNA containing s2U in the cytosol. [enzyme]-S-sulfanylcysteine:tRNA-uridine sulfurtransferase(ATP-hydrolysing) (EC 2.8.1.4), no gene assigned.
- CoA + p-hydroxyphenylpyruvate + 2 ferredoxin (oxidized) 2[4Fe-4S] <-> CO2 + H+ + 4-Hydroxyphenylacetyl-CoA + 2 ferredoxin (reduced) 2[4Fe-4S] in the cytosol. indolepyruvate ferredoxin oxidoreductase (hydroxyphenylpyvurate), no gene assigned.
- ferredoxin (reduced) 2[4Fe-4S] <-> ferredoxin (oxidized) 2[4Fe-4S] in the cytosol. Ech Hydrogenase, no gene assigned.